NAD metabolism in Desulfitobacterium hafniense PCP 1
Subsystem of AGORA2 Desulfitobacterium hafniense PCP 1, a genome-scale metabolic model of Desulfitobacterium hafniense PCP 1, version 2.01. It holds 14 reactions and 10 genes.

- L-aspartate + H2O + O2 => Hydrogen peroxide + Ammonium + Oxaloacetate in the cytosol. L-aspartate oxidase (EC 1.4.3.16), encoded by A37Y_RS0106635. MetaNetX MNXR81763.
- L-aspartate + Fumarate => H+ + Iminoaspartate + Succinate in the cytosol. L-aspartate oxidase (EC 1.4.3.16), no gene assigned.
- Dihydroxyacetone phosphate + Iminoaspartate => 2 H2O + phosphate + quinolinate(2-) in the cytosol. quinolinate synthase (EC 4.1.99.-), encoded by A37Y_RS0116155. MetaNetX MNXR84092.
- 2 H+ + 5-Phospho-alpha-D-ribose 1-diphosphate + quinolinate(2-) => CO2 + Nicotinate D-ribonucleotide + Diphosphate in the cytosol. Nicotinate-Nucleotide Diphosphorylase (Carboxylating) (EC 2.4.2.19), encoded by A37Y_RS0106630. Rhea 12736; KEGG R03348; MetaNetX MNXR101980.
- ATP + H+ + Nicotinate D-ribonucleotide => Deamino-NAD+ + Diphosphate in the cytosol. Nicotinate-Nucleotide Adenylyltransferase (EC 2.7.7.1, 2.7.7.18), encoded by A37Y_RS0106385. Rhea 22863; KEGG R03005; MetaNetX MNXR101978.
- ATP + Deamino-NAD+ + Ammonium => AMP + H+ + NAD+ + Diphosphate in the cytosol. NAD synthase (nh3) (EC 6.3.1.5, 6.3.5.1), encoded by A37Y_RS0127005. Rhea 21191; KEGG R00189; MetaNetX MNXR101897.
- 5,6-Dimethylbenzimidazole + Nicotinate D-ribonucleotide => N1-(5-Phospho-alpha-D-ribosyl)-5,6-dimethylbenzimidazole + H+ + Nicotinate in the cytosol. Nicotinate-nucleotide dimethylbenzimidazole phosphoribosyltransferase (EC 2.4.2.21), encoded by A37Y_RS0118735. MetaNetX MNXR3837.
- H+ + Nicotinate + 5-Phospho-alpha-D-ribose 1-diphosphate => Nicotinate D-ribonucleotide + Diphosphate in the cytosol. NAPRTase (EC 2.4.2.11), encoded by A37Y_RS0127010. MetaNetX MNXR101910.
- H+ + Nicotinate + alpha-D-Ribose 1-phosphate <=> Nicotinate D-ribonucleoside + phosphate in the cytosol. nucleotide phosphatase (EC 2.4.2.1), encoded by A37Y_RS0117960. MetaNetX MNXR3856.
- L-aspartate + O2 => Hydrogen peroxide + H+ + Iminoaspartate in the cytosol. L-aspartate oxidase (EC 1.4.3.16), encoded by A37Y_RS0106635. MetaNetX MNXR81767.
- ATP + NAD+ => ADP + H+ + NADP+ in the cytosol. NAD Kinase (EC 2.7.1.23), encoded by A37Y_RS0117765. Rhea 18632; KEGG R00104; MetaNetX MNXR101882.
- dTTP + NAD+ => dTDP + H+ + NADP+ in the cytosol. NAD kinase (dTTP) (EC 2.7.1.23), encoded by A37Y_RS0117765. MetaNetX MNXR94325.
- phosphate + N-Ribosylnicotinamide <=> H+ + Nicotinamide + alpha-D-Ribose 1-phosphate in the cytosol. Purine-Nucleoside Phosphorylase (EC 2.4.2.-, 2.4.2.1), encoded by A37Y_RS0117960 or A37Y_RS0117960. KEGG R02294; MetaNetX MNXR103048.
- H2O + Nicotinamide => Nicotinate + Ammonium in the cytosol. nicotinamidase (EC 3.5.1.19), encoded by A37Y_RS0102925. MetaNetX MNXR83458.

Genes: A37Y_RS0106635, A37Y_RS0117765, A37Y_RS0127005, A37Y_RS0127010, A37Y_RS0102925, A37Y_RS0106385, A37Y_RS0118735, A37Y_RS0106630, A37Y_RS0117960, A37Y_RS0116155